AGORA2 Bacillus cereus AH1273: Glycolysis/gluconeogenesis
Organism: Bacillus cereus AH1273
33 reactions and 43 genes.

1. 6-phospho-beta-glucosidase, EC 3.2.1.86
   H2O + Salicin 6-phosphate => 2-(Hydroxymethyl)phenol + D-Glucose 6-phosphate  (cytosol)
   Genes: BCERE0030_RS24295 or BCERE0030_RS14360 or BCERE0030_RS17525

2. alpha-D-Glucose 6-phosphate ketol-isomerase, EC 5.3.1.9
   D-Glucose 6-phosphate <=> beta-D-glucose 6-phosphate  (cytosol)
   Genes: BCERE0030_RS23030

3. beta-D-Glucose 6-phosphate ketol-isomerase, EC 5.3.1.9
   beta-D-glucose 6-phosphate <=> D-Fructose 6-phosphate  (cytosol)
   Genes: BCERE0030_RS23030

4. Phosphofructokinase, EC 2.7.1.11
   ATP + D-Fructose 6-phosphate => ADP + D-Fructose 1,6-bisphosphate + H+  (cytosol)
   Genes: BCERE0030_RS21705

5. Fructose-Bisphosphate Aldolase, EC 4.1.2.13
   D-Fructose 1,6-bisphosphate <=> Dihydroxyacetone phosphate + Glyceraldehyde 3-phosphate  (cytosol)
   Genes: BCERE0030_RS25050

6. Triose-Phosphate Isomerase, EC 5.3.1.1
   Dihydroxyacetone phosphate <=> Glyceraldehyde 3-phosphate  (cytosol)
   Genes: BCERE0030_RS23920

7. glyceraldehyde-3-phosphate dehydrogenase (NADP+) irreversible
   Glyceraldehyde 3-phosphate + H2O + NADP+ => 3-Phospho-D-glycerate + 2 H+ + NADPH  (cytosol)
   Genes: BCERE0030_RS03985

8. Phosphoglycerate Kinase, EC 2.7.2.3
   3-Phospho-D-glycerate + ATP <=> 3-Phospho-D-glyceroyl phosphate + ADP  (cytosol)
   Genes: BCERE0030_RS23915 or BCERE0030_RS24070

9. Glyceraldehyde-3-Phosphate Dehydrogenase, EC 1.2.1.12, 1.2.1.59
   Glyceraldehyde 3-phosphate + NAD+ + phosphate <=> 3-Phospho-D-glyceroyl phosphate + H+ + NADH  (cytosol)
   Genes: BCERE0030_RS24065

10. D-Glyceraldehyde-3-phosphate:NADP+ oxidoreductase(phosphorylating), EC 1.2.1.13, 1.2.1.59
   Glyceraldehyde 3-phosphate + NADP+ + phosphate <=> 3-Phospho-D-glyceroyl phosphate + H+ + NADPH  (cytosol)
   Genes: BCERE0030_RS21480

11. Phosphoglycerate Mutase, EC 5.4.2.1, 5.4.2.11, 5.4.2.12
   D-Glycerate 2-phosphate <=> 3-Phospho-D-glycerate  (cytosol)
   Genes: (BCERE0030_RS11760 or BCERE0030_RS12595 or BCERE0030_RS17150) or BCERE0030_RS23925

12. Fructose-Bisphosphatase, EC 3.1.3.11
   D-Fructose 1,6-bisphosphate + H2O => D-Fructose 6-phosphate + phosphate  (cytosol)
   Genes: BCERE0030_RS25020 or BCERE0030_RS23350 or BCERE0030_RS25060

13. Glucose-6-Phosphate Isomerase, EC 5.3.1.9
   D-Glucose 6-phosphate <=> D-Fructose 6-phosphate  (cytosol)
   Genes: BCERE0030_RS23030

14. Salicin 6 phosphate glucohydrolase, EC 3.2.1.86
   H2O + Salicin 6-phosphate => 2-(Hydroxymethyl)phenol + beta-D-glucose 6-phosphate  (cytosol)
   Genes: BCERE0030_RS24295 or BCERE0030_RS14360 or BCERE0030_RS17525

15. Arbutin 6-phosphate glucohydrolase, EC 3.2.1.86
   Arbutin 6-phosphate + H2O => D-Glucose 6-phosphate + Hydroquinone  (cytosol)
   Genes: BCERE0030_RS17525 or BCERE0030_RS14360 or BCERE0030_RS24295

16. Arbutin 6-phosphate glucohydrolase, EC 3.2.1.86
   Arbutin 6-phosphate + H2O => beta-D-glucose 6-phosphate + Hydroquinone  (cytosol)
   Genes: BCERE0030_RS14360 or BCERE0030_RS24295 or BCERE0030_RS17525

17. alcohol dehydrogenase (ethanol), EC 1.1.1.1, 1.1.1.71
   Ethanol + NAD+ <=> Acetaldehyde + H+ + NADH  (cytosol)
   Genes: BCERE0030_RS12395 or BCERE0030_RS20095 or BCERE0030_RS10720

18. Aldehyde Dehydrogenase (Acetaldehyde, NAD), EC 1.2.1.3, 1.2.1.5
   Acetaldehyde + H2O + NAD+ => Acetate + 2 H+ + NADH  (cytosol)
   Genes: BCERE0030_RS06170 or BCERE0030_RS15675 or BCERE0030_RS16435

19. Acetyl Coenzyme A Synthetase, EC 6.2.1.1
   Acetate + ATP + CoA => Acetyl-CoA + AMP + Diphosphate  (cytosol)
   Genes: BCERE0030_RS21800

20. pyruvate dehydrogenase (dihydrolipoamide) reversible, EC 2.3.1.12
   S-Acetyldihydrolipoamide + CoA <=> Acetyl-CoA + dihydrolipoamide  (cytosol)
   Genes: BCERE0030_RS18380 or BCERE0030_RS13200

21. pyruvate dehydrogenase (dihydrolipoamide dehydrogenase), EC 1.8.1.4
   dihydrolipoamide + NAD+ => H+ + lipoamide + NADH  (cytosol)
   Genes: BCERE0030_RS19185 or BCERE0030_RS18385 or BCERE0030_RS13205

22. Thiamin diphosphate carboxylase
   Acetaldehyde + Thiamine diphosphate <=> Hydroxy ethyl Thiamin diphosphate  (cytosol)
   Genes: BCERE0030_RS12690

23. aldehyde dehydrogenase D glyceraldehyde NAD
   D-Glyceraldehyde + H2O + NAD+ => D-glycerate + 2 H+ + NADH  (cytosol)
   Genes: BCERE0030_RS06170 or BCERE0030_RS16435 or BCERE0030_RS15675

24. 6-phospho-beta-glucosidase, EC 3.2.1.86
   6-Phospho-beta-D-glucosyl-(1,4)-D-glucose + H2O => D-Glucose 6-phosphate + D-glucose  (cytosol)
   Genes: BCERE0030_RS24295 or BCERE0030_RS14360 or BCERE0030_RS17525

25. Hexokinase (D-Glucose:ATP), EC 2.7.1.1, 2.7.1.2
   ATP + D-glucose => ADP + D-Glucose 6-phosphate + H+  (cytosol)
   Genes: BCERE0030_RS19715

26. Enolase, EC 4.2.1.11
   D-Glycerate 2-phosphate <=> H2O + Phosphoenolpyruvate  (cytosol)
   Genes: BCERE0030_RS23930

27. Pyruvate Kinase, EC 2.7.1.40
   ADP + H+ + Phosphoenolpyruvate => ATP + Pyruvate  (cytosol)
   Genes: BCERE0030_RS21405 or BCERE0030_RS15205

28. L-Lactate Dehydrogenase, EC 1.1.1.27
   L-lactate + NAD+ <=> H+ + NADH + Pyruvate  (cytosol)
   Genes: BCERE0030_RS23460 or BCERE0030_RS09200 or BCERE0030_RS30050

29. phosphoenolpyruvate synthase, EC 2.7.9.2
   ATP + H2O + Pyruvate => AMP + 2 H+ + Phosphoenolpyruvate + phosphate  (cytosol)
   Genes: BCERE0030_RS28865

30. fructose-1-phosphate kinase, EC 2.7.1.56
   ATP + D-Fructose 1-phosphate => ADP + D-Fructose 1,6-bisphosphate + H+  (cytosol)
   Genes: BCERE0030_RS17240 and unknown gene

31. glucose-1-phosphate adenylyltransferase, EC 2.7.7.27
   ATP + D-Glucose 1-phosphate + H+ => ADP alpha-D-glucoside(2-) + Diphosphate  (cytosol)
   Genes: BCERE0030_RS22975 and BCERE0030_RS22980

32. ATPD-glucose 6-phosphotransferase, EC 2.7.1.1
   ATP + beta D-glucose => ADP + beta-D-glucose 6-phosphate + H+  (cytosol)
   Genes: BCERE0030_RS19715

33. Phosphofructokinase, EC 2.7.1.11
   ATP + D-Tagatose 6-phosphate => ADP + H+ + D-Tagatose 1,6-biphosphate  (cytosol)
   Genes: (BCERE0030_RS17240 and unknown gene) or BCERE0030_RS21705